# Metabolic pathways - Sutcliffiella cohnii (part 2 of 3)
KEGG pathway bcoh01100
Organism: Sutcliffiella cohnii (Prokaryotes > Bacteria > Bacilli > Sutcliffiella)
Projected from a reference pathway through KEGG orthologs, so not all of it need apply to this organism.
Only part of this genome's gene assignments is listed here.

Guanine ribonucleotide biosynthesis, IMP => GDP,GTP (module M00050, partly present)
2. Xanthosine 5'-phosphate <=> GMP. ATP + Xanthosine 5'-phosphate + Ammonia <=> AMP + Diphosphate + GMP (R01230, EC 6.3.5.2). Catalysed by GMP synthase (glutamine-hydrolysing): BC6307_24550. Alternatively: ATP + Xanthosine 5'-phosphate + L-Glutamine + H2O <=> AMP + Diphosphate + GMP + L-Glutamate (R01231, EC 6.3.5.2). Catalysed by GMP synthase (glutamine-hydrolysing): BC6307_24550.
3. GMP <=> GDP. ATP + GMP <=> ADP + GDP (R00332, EC 2.7.4.8). Catalysed by guanylate kinase: BC6307_12870.
4. GDP <=> GTP. ATP + GDP <=> ADP + GTP (R00330, EC 2.7.4.6). Catalysed by nucleoside-diphosphate kinase: BC6307_13625.

Deoxyribonucleotide biosynthesis, ADP/GDP/CDP/UDP => dATP/dGTP/dCTP/dUTP (module M00053, partly present)
1. ADP <=> dADP. Reaction R02017.
2. dADP <=> dATP. ATP + dADP <=> ADP + dATP (R01137, EC 2.7.4.6). Catalysed by nucleoside-diphosphate kinase: BC6307_13625.
3. New starting compound: GDP <=> dGDP. Reaction R02019.
4. dGDP <=> dGTP. ATP + dGDP <=> ADP + dGTP (R01857, EC 2.7.4.6). Catalysed by nucleoside-diphosphate kinase: BC6307_13625.
5. New starting compound: CDP <=> dCDP. Reaction R02024.
6. dCDP <=> dCTP. ATP + dCDP <=> ADP + dCTP (R02326, EC 2.7.4.6). Catalysed by nucleoside-diphosphate kinase: BC6307_13625.
7. New starting compound: UDP <=> dUDP. Reaction R02018.
8. dUDP <=> dUTP. ATP + dUDP <=> ADP + dUTP (R02331, EC 2.7.4.6). Catalysed by nucleoside-diphosphate kinase: BC6307_13625.

Pentose phosphate pathway, oxidative phase, glucose-6P => ribulose-5P (module M00006, partly present)
1. beta-D-Glucose 6-phosphate <=> D-Glucono-1,5-lactone 6-phosphate. beta-D-Glucose 6-phosphate + NADP+ <=> D-Glucono-1,5-lactone 6-phosphate + NADPH + H+ (R02736, EC 1.1.1.363, 1.1.1.49). Catalysed by glucose-6-phosphate 1-dehydrogenase: BC6307_22395. Alternatively: beta-D-Glucose 6-phosphate + NAD+ <=> D-Glucono-1,5-lactone 6-phosphate + NADH + H+ (R10907, EC 1.1.1.363). Catalysed by glucose-6-phosphate 1-dehydrogenase: BC6307_22395.
2. D-Glucono-1,5-lactone 6-phosphate <=> 6-Phospho-D-gluconate. Reaction R02035.
3. 6-Phospho-D-gluconate <=> D-Ribulose 5-phosphate. 6-Phospho-D-gluconate + NADP+ <=> D-Ribulose 5-phosphate + CO2 + NADPH + H+ (R01528, EC 1.1.1.44). Catalysed by 6-phosphogluconate dehydrogenase: BC6307_01140. Alternatively: 6-Phospho-D-gluconate + NAD+ <=> D-Ribulose 5-phosphate + CO2 + NADH + H+ (R10221, EC 1.1.1.343). Catalysed by 6-phosphogluconate dehydrogenase: BC6307_01140.

Adenine ribonucleotide degradation, AMP => Urate (module M00958, partly present)
1. AMP <=> IMP. Reaction R00181.
2. IMP <=> Inosine. IMP + H2O <=> Inosine + Orthophosphate (R01126, EC 3.1.3.5). Catalysed by 5'-nucleotidase / UDP-sugar diphosphatase: BC6307_06380.
3. From the substrate of step 1: AMP <=> Adenosine. AMP + H2O <=> Adenosine + Orthophosphate (R00183, EC 3.1.3.5). Catalysed by 5'-nucleotidase / UDP-sugar diphosphatase: BC6307_06380.
4. Adenosine <=> Inosine. Adenosine + H2O <=> Inosine + Ammonia (R01560, EC 3.5.4.4). Catalysed by purine-nucleoside/S-methyl-5'-thioadenosine phosphorylase / adenosine deaminase: BC6307_12985.
5. Inosine <=> Hypoxanthine. Inosine + Orthophosphate <=> Hypoxanthine + alpha-D-Ribose 1-phosphate (R01863, EC 2.4.2.1). Catalysed by purine-nucleoside/S-methyl-5'-thioadenosine phosphorylase / adenosine deaminase: BC6307_12985.
6. Hypoxanthine <=> Xanthine. Reaction R01768 or R01769.
7. Xanthine <=> Urate. Reaction R02103 or R02107.

GABA (gamma-Aminobutyrate) shunt (module M00027, partly present)
1. L-Glutamate <=> 4-Aminobutanoate. Reaction R00261.
2. 4-Aminobutanoate <=> Succinate semialdehyde. 4-Aminobutanoate + 2-Oxoglutarate <=> Succinate semialdehyde + L-Glutamate (R01648, EC 2.6.1.19). Catalysed by 4-aminobutyrate aminotransferase: BC6307_18295.
3. Succinate semialdehyde <=> Succinate. Succinate semialdehyde + NAD+ + H2O <=> Succinate + NADH + H+ (R00713, EC 1.2.1.16). Catalysed by succinate-semialdehyde dehydrogenase / glutarate-semialdehyde dehydrogenase: gabD (BC6307_11260). Alternatively: Succinate semialdehyde + NADP+ + H2O <=> Succinate + NADPH + H+ (R00714, EC 1.2.1.16, 1.2.1.79). Catalysed by succinate-semialdehyde dehydrogenase / glutarate-semialdehyde dehydrogenase: gabD.

Guanine ribonucleotide degradation, GMP => Urate (module M00959, partly present)
1. GMP <=> Guanosine. GMP + H2O <=> Guanosine + Orthophosphate (R01227, EC 3.1.3.5). Catalysed by 5'-nucleotidase / UDP-sugar diphosphatase: BC6307_06380.
2. Guanosine <=> Guanine. Guanosine + Orthophosphate <=> Guanine + alpha-D-Ribose 1-phosphate (R02147, EC 2.4.2.1). Catalysed by purine-nucleoside/S-methyl-5'-thioadenosine phosphorylase / adenosine deaminase: BC6307_12985.
3. Guanine <=> Xanthine. Reaction R01676.
4. Xanthine <=> Urate. Reaction R02103 or R02107.

Further reactions
- trans-Hexadec-2-enoyl-CoA <=> (S)-3-Hydroxyhexadecanoyl-CoA. (S)-3-Hydroxyhexadecanoyl-CoA <=> trans-Hexadec-2-enoyl-CoA + H2O (R04738, EC 4.2.1.17). Catalysed by enoyl-CoA hydratase: BC6307_16595.
- 3-Oxopalmitoyl-CoA <=> Tetradecanoyl-CoA + Acetyl-CoA. Tetradecanoyl-CoA + Acetyl-CoA <=> CoA + 3-Oxopalmitoyl-CoA (R03991, EC 2.3.1.16). Catalysed by acetyl-CoA acyltransferase: BC6307_18865.
- trans-Tetradec-2-enoyl-CoA <=> (S)-3-Hydroxytetradecanoyl-CoA. (S)-3-Hydroxytetradecanoyl-CoA <=> trans-Tetradec-2-enoyl-CoA + H2O (R04740, EC 4.2.1.17). Catalysed by enoyl-CoA hydratase: BC6307_16595.
- 3-Oxotetradecanoyl-CoA <=> Lauroyl-CoA + Acetyl-CoA. Lauroyl-CoA + Acetyl-CoA <=> CoA + 3-Oxotetradecanoyl-CoA (R03858, EC 2.3.1.16). Catalysed by acetyl-CoA acyltransferase: BC6307_18865.
- 2-trans-Dodecenoyl-CoA <=> (S)-3-Hydroxydodecanoyl-CoA. (S)-3-Hydroxydodecanoyl-CoA <=> 2-trans-Dodecenoyl-CoA + H2O (R04170, EC 4.2.1.17). Catalysed by enoyl-CoA hydratase: BC6307_16595.
- 3-Oxododecanoyl-CoA <=> Decanoyl-CoA + Acetyl-CoA. Decanoyl-CoA + Acetyl-CoA <=> CoA + 3-Oxododecanoyl-CoA (R04742, EC 2.3.1.16). Catalysed by acetyl-CoA acyltransferase: BC6307_18865.
- trans-Dec-2-enoyl-CoA <=> (S)-Hydroxydecanoyl-CoA. (S)-Hydroxydecanoyl-CoA <=> trans-Dec-2-enoyl-CoA + H2O (R04744, EC 4.2.1.17). Catalysed by enoyl-CoA hydratase: BC6307_16595.
- 3-Oxodecanoyl-CoA <=> Octanoyl-CoA + Acetyl-CoA. Octanoyl-CoA + Acetyl-CoA <=> CoA + 3-Oxodecanoyl-CoA (R03778, EC 2.3.1.16). Catalysed by acetyl-CoA acyltransferase: BC6307_18865.
- trans-Oct-2-enoyl-CoA <=> (S)-3-Hydroxyoctanoyl-CoA. (S)-3-Hydroxyoctanoyl-CoA <=> trans-Oct-2-enoyl-CoA + H2O (R04746, EC 4.2.1.17). Catalysed by enoyl-CoA hydratase: BC6307_16595.
- 3-Oxooctanoyl-CoA <=> Hexanoyl-CoA + Acetyl-CoA. Hexanoyl-CoA + Acetyl-CoA <=> CoA + 3-Oxooctanoyl-CoA (R04747, EC 2.3.1.16). Catalysed by acetyl-CoA acyltransferase: BC6307_18865.
- 3-Oxohexanoyl-CoA <=> Butanoyl-CoA + Acetyl-CoA. Acetyl-CoA + Butanoyl-CoA <=> CoA + 3-Oxohexanoyl-CoA (R01177, EC 2.3.1.16, 2.3.1.9). Catalysed by acetyl-CoA C-acetyltransferase: BC6307_04145, BC6307_14090, BC6307_22200; acetyl-CoA acyltransferase: BC6307_18865.
- Crotonoyl-CoA <=> (S)-3-Hydroxybutanoyl-CoA. (S)-3-Hydroxybutanoyl-CoA <=> Crotonoyl-CoA + H2O (R03026, EC 4.2.1.17). Catalysed by enoyl-CoA hydratase: BC6307_16595.
- Acetoacetyl-CoA <=> Acetyl-CoA. 2 Acetyl-CoA <=> CoA + Acetoacetyl-CoA (R00238, EC 2.3.1.16, 2.3.1.9). Catalysed by acetyl-CoA C-acetyltransferase: BC6307_04145, BC6307_14090, BC6307_22200; acetyl-CoA acyltransferase: BC6307_18865.
- Acetyl-CoA <=> Malonyl-CoA. ATP + Acetyl-CoA + HCO3- <=> ADP + Orthophosphate + Malonyl-CoA (R00742, EC 6.4.1.2). Catalysed by acetyl-CoA carboxylase, biotin carboxylase subunit: BC6307_13120; acetyl-CoA carboxylase carboxyl transferase subunit beta: BC6307_16855.
- (R)-Methylmalonyl-CoA <=> Succinyl-CoA (R00833, EC 5.4.99.2). Catalysed by methylmalonyl-CoA mutase: BC6307_14545.
- Catechol <=> 2-Hydroxymuconate semialdehyde. Catechol + Oxygen <=> 2-Hydroxymuconate semialdehyde (R00816, EC 1.13.11.2). Catalysed by catechol 2,3-dioxygenase: BC6307_00285, BC6307_24070.
- 4-Methylcatechol <=> 2-Hydroxy-5-methyl-cis,cis-muconic semialdehyde. 4-Methylcatechol + Oxygen <=> 2-Hydroxy-5-methyl-cis,cis-muconic semialdehyde (R05295, EC 1.13.11.2). Catalysed by catechol 2,3-dioxygenase: BC6307_00285, BC6307_24070.
- 3-Oxo-OPC8-CoA <=> OPC6-CoA. OPC6-CoA + Acetyl-CoA <=> CoA + 3-Oxo-OPC8-CoA (R07891, EC 2.3.1.16). Catalysed by acetyl-CoA acyltransferase: BC6307_18865.
- 3-Oxo-OPC6-CoA <=> OPC4-CoA. OPC4-CoA + Acetyl-CoA <=> CoA + 3-Oxo-OPC6-CoA (R07895, EC 2.3.1.16). Catalysed by acetyl-CoA acyltransferase: BC6307_18865.
- 3-Oxo-OPC4-CoA <=> (+)-7-Isojasmonic acid CoA. (+)-7-Isojasmonic acid CoA + Acetyl-CoA <=> CoA + 3-Oxo-OPC4-CoA (R07899, EC 2.3.1.16). Catalysed by acetyl-CoA acyltransferase: BC6307_18865.
- Pyruvate <=> Oxaloacetate. ATP + Pyruvate + HCO3- <=> ADP + Orthophosphate + Oxaloacetate (R00344, EC 6.4.1.1). Catalysed by pyruvate carboxylase: BC6307_13295.
- 2-Oxoglutarate <=> L-Glutamate. L-Glutamate + NADP+ + H2O <=> 2-Oxoglutarate + Ammonia + NADPH + H+ (R00248, EC 1.4.1.13, 1.4.1.4). Catalysed by glutamate dehydrogenase (NADP+): BC6307_05740; glutamate synthase (NADPH) large chain: BC6307_02775.
- 7,8-Dihydroneopterin 3'-triphosphate <=> 7,8-Dihydroneopterin. 7,8-Dihydroneopterin 3'-triphosphate + 3 H2O <=> 7,8-Dihydroneopterin + 3 Orthophosphate (R04620, EC 3.1.3.1). Catalysed by alkaline phosphatase: BC6307_00600.
- 7,8-Dihydroneopterin <=> 6-(Hydroxymethyl)-7,8-dihydropterin. 7,8-Dihydroneopterin <=> Glycolaldehyde + 6-(Hydroxymethyl)-7,8-dihydropterin (R03504, EC 4.1.2.25). Catalysed by 7,8-dihydroneopterin aldolase/epimerase/oxygenase: BC6307_23435.
- Cobalt-factor III <=> Cobalt-precorrin 4. S-Adenosyl-L-methionine + Cobalt-factor III + Reduced acceptor <=> S-Adenosyl-L-homocysteine + Cobalt-precorrin 4 + Acceptor (R11580, EC 2.1.1.272). Catalysed by precorrin-3B C17-methyltransferase / cobalt-factor III methyltransferase: BC6307_24120.
- 5-Phospho-alpha-D-ribose 1-diphosphate + L-Glutamine <=> 5-Phosphoribosylamine. 5-Phosphoribosylamine + Diphosphate + L-Glutamate <=> L-Glutamine + 5-Phospho-alpha-D-ribose 1-diphosphate + H2O (R01072, EC 2.4.2.14). Catalysed by amidophosphoribosyltransferase: BC6307_00145.
- 5'-Phosphoribosyl-N-formylglycinamide <=> 2-(Formamido)-N1-(5'-phosphoribosyl)acetamidine. ATP + 5'-Phosphoribosyl-N-formylglycinamide + L-Glutamine + H2O <=> ADP + Orthophosphate + 2-(Formamido)-N1-(5'-phosphoribosyl)acetamidine + L-Glutamate (R04463, EC 6.3.5.3). Catalysed by phosphoribosylformylglycinamidine synthase subunit PurQ / glutaminase: BC6307_00135.
- 1-(5'-Phosphoribosyl)-5-amino-4-(N-succinocarboxamide)-imidazole <=> 1-(5'-Phosphoribosyl)-5-amino-4-imidazolecarboxamide. 1-(5'-Phosphoribosyl)-5-amino-4-(N-succinocarboxamide)-imidazole <=> Fumarate + 1-(5'-Phosphoribosyl)-5-amino-4-imidazolecarboxamide (R04559, EC 4.3.2.2). Catalysed by adenylosuccinate lyase: BC6307_00120.
- Pyruvate <=> (S)-2-Acetolactate. (S)-2-Acetolactate + CO2 <=> 2 Pyruvate (R00226, EC 2.2.1.6). Catalysed by acetolactate synthase I/III small subunit: BC6307_02260.
- 2-Oxobutanoate <=> (S)-2-Aceto-2-hydroxybutanoate. Pyruvate + 2-Oxobutanoate <=> (S)-2-Aceto-2-hydroxybutanoate + CO2 (R08648, EC 2.2.1.6). Catalysed by acetolactate synthase I/III small subunit: BC6307_02260.
- 5-Oxopentanoate <=> Glutarate. 5-Oxopentanoate + NAD+ + H2O <=> Glutarate + NADH + H+ (R02401, EC 1.2.1.20). Catalysed by succinate-semialdehyde dehydrogenase / glutarate-semialdehyde dehydrogenase: gabD.
- Precorrin 3B <=> Precorrin 4. S-Adenosyl-L-methionine + Precorrin 3B <=> S-Adenosyl-L-homocysteine + Precorrin 4 (R05180, EC 2.1.1.131). Catalysed by precorrin-3B C17-methyltransferase / cobalt-factor III methyltransferase: BC6307_24120.
- 1-(5-Phospho-D-ribosyl)-ATP <=> Phosphoribosyl-AMP. 1-(5-Phospho-D-ribosyl)-ATP + H2O <=> Phosphoribosyl-AMP + Diphosphate (R04035, EC 3.6.1.31). Catalysed by phosphoribosyl-AMP cyclohydrolase / phosphoribosyl-ATP pyrophosphohydrolase: BC6307_19490.
- Phosphoribosyl-AMP <=> 5-(5-Phospho-D-ribosylaminoformimino)-1-(5-phosphoribosyl)-imidazole-4-carboxamide. Phosphoribosyl-AMP + H2O <=> 5-(5-Phospho-D-ribosylaminoformimino)-1-(5-phosphoribosyl)-imidazole-4-carboxamide (R04037, EC 3.5.4.19). Catalysed by phosphoribosyl-AMP cyclohydrolase / phosphoribosyl-ATP pyrophosphohydrolase: BC6307_19490.
- (S)-4-Amino-5-oxopentanoate <=> 5-Aminolevulinate. 5-Aminolevulinate <=> (S)-4-Amino-5-oxopentanoate (R02272, EC 5.4.3.8). Catalysed by glutamate-1-semialdehyde 2,1-aminomutase: BC6307_16425.
- Coproporphyrinogen III <=> Protoporphyrinogen IX. Coproporphyrinogen III + 2 S-Adenosyl-L-methionine <=> Protoporphyrinogen IX + 2 CO2 + 2 L-Methionine + 2 5'-Deoxyadenosine (R06895, EC 1.3.98.3). Catalysed by oxygen-independent coproporphyrinogen III oxidase: BC6307_03860.
- Glycine <=> Ammonia. Glycine + Tetrahydrofolate + NAD+ <=> 5,10-Methylenetetrahydrofolate + Ammonia + CO2 + NADH + H+ (R01221, EC 1.4.1.27). Catalysed by dihydrolipoyl dehydrogenase: BC6307_13410, BC6307_14570.
- Uridine <=> alpha-D-Ribose 1-phosphate. Uridine + Orthophosphate <=> Uracil + alpha-D-Ribose 1-phosphate (R01876, EC 2.4.2.2). Catalysed by pyrimidine-nucleoside phosphorylase: deoA (BC6307_14015).
- GTP <=> 2,5-Diamino-6-(5-phospho-D-ribosylamino)pyrimidin-4(3H)-one. GTP + 4 H2O <=> Formate + 2,5-Diamino-6-(5-phospho-D-ribosylamino)pyrimidin-4(3H)-one + 2 Orthophosphate (R00425, EC 3.5.4.25). Catalysed by 3,4-dihydroxy 2-butanone 4-phosphate synthase / GTP cyclohydrolase II: BC6307_13930.
- D-Ribulose 5-phosphate <=> L-3,4-Dihydroxybutan-2-one 4-phosphate. D-Ribulose 5-phosphate <=> L-3,4-Dihydroxybutan-2-one 4-phosphate + Formate (R07281, EC 4.1.99.12). Catalysed by 3,4-dihydroxy 2-butanone 4-phosphate synthase / GTP cyclohydrolase II: BC6307_13930.
- Riboflavin <=> FMN. ATP + Riboflavin <=> ADP + FMN (R00549, EC 2.7.1.26). Catalysed by riboflavin kinase / FMN adenylyltransferase: BC6307_12380.
- FMN <=> FAD. ATP + FMN <=> Diphosphate + FAD (R00161, EC 2.7.7.2). Catalysed by riboflavin kinase / FMN adenylyltransferase: BC6307_12380.
- Adenylyl-[sulfur-carrier protein] <=> Thiocarboxy-[sulfur-carrier protein]. [Enzyme]-S-sulfanylcysteine + Adenylyl-[sulfur-carrier protein] + Reduced acceptor <=> AMP + Thiocarboxy-[sulfur-carrier protein] + [Enzyme]-cysteine + Acceptor (R07461, EC 2.8.1.4). Catalysed by tRNA uracil 4-sulfurtransferase: BC6307_16990.
- Aminoimidazole ribotide <=> 4-Amino-2-methyl-5-(phosphooxymethyl)pyrimidine. Aminoimidazole ribotide + S-Adenosyl-L-methionine <=> 4-Amino-2-methyl-5-(phosphooxymethyl)pyrimidine + 5'-Deoxyadenosine + L-Methionine + Formate + CO (R03472, EC 4.1.99.17). Catalysed by phosphomethylpyrimidine synthase: BC6307_21305.
- Thiamin monophosphate <=> Thiamin diphosphate. ATP + Thiamin monophosphate <=> ADP + Thiamin diphosphate (R00617, EC 2.7.4.16). Catalysed by thiamine-monophosphate kinase: BC6307_24330.
- 2-Methoxy-6-all-trans-polyprenyl-1,4-benzoquinol <=> 5-Methoxy-2-methyl-3-(all-trans-polyprenyl)benzene-1,4-diol. S-Adenosyl-L-methionine + 2-Methoxy-6-all-trans-polyprenyl-1,4-benzoquinol <=> S-Adenosyl-L-homocysteine + 5-Methoxy-2-methyl-3-(all-trans-polyprenyl)benzene-1,4-diol (R09737, EC 2.1.1.201). Catalysed by demethylmenaquinone methyltransferase / 2-methoxy-6-polyprenyl-1,4-benzoquinol methylase: BC6307_13635.
- N6-Acetyl-LL-2,6-diaminoheptanedioate <=> LL-2,6-Diaminoheptanedioate. N6-Acetyl-LL-2,6-diaminoheptanedioate + H2O <=> Acetate + LL-2,6-Diaminoheptanedioate (R02733, EC 3.5.1.47). Catalysed by N-acetyldiaminopimelate deacetylase: BC6307_09985.
- L-Cystathionine <=> L-Homocysteine. L-Cystathionine + H2O <=> L-Homocysteine + Ammonia + Pyruvate (R01286, EC 4.4.1.13). Catalysed by cysteine-S-conjugate beta-lyase: BC6307_18440.
- 4-Methylbenzyl alcohol <=> p-Tolualdehyde. 4-Methylbenzyl alcohol + NAD+ <=> p-Tolualdehyde + NADH + H+ (R05282, EC 1.1.1.90). Catalysed by aryl-alcohol dehydrogenase: BC6307_06625.
- 2-Methylbenzyl alcohol <=> 2-Methylbenzaldehyde. 2-Methylbenzyl alcohol + NAD+ <=> 2-Methylbenzaldehyde + NADH + H+ (R05348, EC 1.1.1.90). Catalysed by aryl-alcohol dehydrogenase: BC6307_06625.
- 3-Methylbenzyl alcohol <=> 3-Methylbenzaldehyde. 3-Methylbenzyl alcohol + NAD+ <=> 3-Methylbenzaldehyde + NADH + H+ (R05347, EC 1.1.1.90). Catalysed by aryl-alcohol dehydrogenase: BC6307_06625.
- Phenylacetyl-CoA <=> 2-(1,2-Epoxy-1,2-dihydrophenyl)acetyl-CoA. Phenylacetyl-CoA + Oxygen + NADPH + H+ <=> 2-(1,2-Epoxy-1,2-dihydrophenyl)acetyl-CoA + H2O + NADP+ (R09838, EC 1.14.13.149). Catalysed by ring-1,2-phenylacetyl-CoA epoxidase subunit PaaB: BC6307_11065.
- 3-Oxoadipyl-CoA <=> Succinyl-CoA. Succinyl-CoA + Acetyl-CoA <=> CoA + 3-Oxoadipyl-CoA (R00829, EC 2.3.1.16). Catalysed by acetyl-CoA acyltransferase: BC6307_18865.
- L-Tryptophan <=> L-Formylkynurenine. L-Tryptophan + Oxygen <=> L-Formylkynurenine (R00678, EC 1.13.11.11). Catalysed by tryptophan 2,3-dioxygenase: BC6307_07705.
- L-Formylkynurenine <=> L-Kynurenine. L-Formylkynurenine + H2O <=> Formate + L-Kynurenine (R01959, EC 3.5.1.9). Catalysed by arylformamidase: BC6307_07710.
- Nicotinate D-ribonucleotide <=> Deamino-NAD+. ATP + Nicotinate D-ribonucleotide <=> Diphosphate + Deamino-NAD+ (R03005, EC 2.7.7.18). Catalysed by nicotinate-nucleotide adenylyltransferase: BC6307_15800.
- 4-Methyl-2-oxopentanoate + Thiamin diphosphate <=> 3-Methyl-1-hydroxybutyl-ThPP + CO2 (R07601, EC 1.2.4.4). Catalysed by 2-oxoisovalerate dehydrogenase E1 component subunit alpha: BC6307_11160; 2-oxoisovalerate dehydrogenase E1 component subunit beta: BC6307_14560.
- 3-Methyl-1-hydroxybutyl-ThPP + Enzyme N6-(lipoyl)lysine <=> [Dihydrolipoyllysine-residue (2-methylpropanoyl)transferase] S-(3-methylbutanoyl)dihydrolipoyllysine + Thiamin diphosphate (R07602, EC 1.2.4.4). Catalysed by 2-oxoisovalerate dehydrogenase E1 component subunit alpha: BC6307_11160; 2-oxoisovalerate dehydrogenase E1 component subunit beta: BC6307_14560.
- [Dihydrolipoyllysine-residue (2-methylpropanoyl)transferase] S-(3-methylbutanoyl)dihydrolipoyllysine <=> 3-Methylbutanoyl-CoA + Enzyme N6-(dihydrolipoyl)lysine. 3-Methylbutanoyl-CoA + Enzyme N6-(dihydrolipoyl)lysine <=> CoA + [Dihydrolipoyllysine-residue (2-methylpropanoyl)transferase] S-(3-methylbutanoyl)dihydrolipoyllysine (R04097, EC 2.3.1.168). Catalysed by 2-oxoisovalerate dehydrogenase E2 component (dihydrolipoyl transacylase): BC6307_11170, BC6307_14555.
- Oxaloacetate <=> L-Aspartate. L-Aspartate + 2-Oxoglutarate <=> Oxaloacetate + L-Glutamate (R00355, EC 2.6.1.1). Catalysed by aspartate aminotransferase: BC6307_10030.
- N-Acetyl-L-glutamate <=> N-Acetyl-L-glutamate 5-phosphate. ATP + N-Acetyl-L-glutamate <=> ADP + N-Acetyl-L-glutamate 5-phosphate (R02649, EC 2.7.2.8). Catalysed by acetylglutamate kinase: BC6307_10120.
- Phosphoenolpyruvate + D-Erythrose 4-phosphate <=> 2-Dehydro-3-deoxy-D-arabino-heptonate 7-phosphate. Phosphoenolpyruvate + D-Erythrose 4-phosphate + H2O <=> 2-Dehydro-3-deoxy-D-arabino-heptonate 7-phosphate + Orthophosphate (R01826, EC 2.5.1.54). Catalysed by 3-deoxy-7-phosphoheptulonate synthase / chorismate mutase: BC6307_17105.
- Acetate <=> Acetyl-CoA. ATP + Acetate + CoA <=> AMP + Diphosphate + Acetyl-CoA (R00235, EC 6.2.1.1). Catalysed by acetyl-CoA synthetase: BC6307_17070, BC6307_20040.
- Thiamin monophosphate <=> Thiamine. Thiamin monophosphate + H2O <=> Thiamine + Orthophosphate (R02135, EC 3.1.3.1). Catalysed by alkaline phosphatase: BC6307_00600.
- UDP-N-acetyl-alpha-D-glucosamine <=> UDP-2-acetamido-4-dehydro-2,6-dideoxyglucose. UDP-N-acetyl-alpha-D-glucosamine <=> UDP-2-acetamido-4-dehydro-2,6-dideoxyglucose + H2O (R10266, EC 4.2.1.135). Catalysed by UDP-N-acetylglucosamine 4,6-dehydratase: BC6307_21435.
- Carbamoyl phosphate <=> N-Carbamoyl-L-aspartate. Carbamoyl phosphate + L-Aspartate <=> Orthophosphate + N-Carbamoyl-L-aspartate (R01397, EC 2.1.3.2). Catalysed by aspartate carbamoyltransferase catalytic subunit: BC6307_12930.
- N-Carbamoyl-L-aspartate <=> (S)-Dihydroorotate. (S)-Dihydroorotate + H2O <=> N-Carbamoyl-L-aspartate (R01993, EC 3.5.2.3). Catalysed by dihydroorotase: BC6307_12925.
- (S)-Dihydroorotate <=> Orotate. (S)-Dihydroorotate + NAD+ <=> Orotate + H+ + NADH (R01869, EC 1.3.1.14). Catalysed by dihydroorotate dehydrogenase electron transfer subunit: BC6307_12910.
- Orotate + 5-Phospho-alpha-D-ribose 1-diphosphate <=> Orotidine 5'-phosphate. Orotidine 5'-phosphate + Diphosphate <=> Orotate + 5-Phospho-alpha-D-ribose 1-diphosphate (R01870, EC 2.4.2.10). Catalysed by orotate phosphoribosyltransferase: BC6307_12895.
- (S)-Malate <=> Glyoxylate. (S)-Malate + CoA <=> Acetyl-CoA + H2O + Glyoxylate (R00472, EC 2.3.3.9). Catalysed by malate synthase: BC6307_08920.
- 8-Amino-7-oxononanoate <=> 7,8-Diaminononanoate. S-Adenosyl-L-methionine + 8-Amino-7-oxononanoate <=> S-Adenosyl-4-methylthio-2-oxobutanoate + 7,8-Diaminononanoate (R03231, EC 2.6.1.62). Catalysed by adenosylmethionine---8-amino-7-oxononanoate aminotransferase: BC6307_20660.
- Dethiobiotin <=> Biotin. Dethiobiotin + Sulfur donor + 2 S-Adenosyl-L-methionine + 2 e- + 2 H+ <=> Biotin + 2 L-Methionine + 2 5'-Deoxyadenosine (R01078, EC 2.8.1.6). Catalysed by biotin synthase: BC6307_24080.
- S-Adenosyl-L-methionine <=> S-Adenosyl-L-homocysteine (R10404, EC 2.1.1.-). Catalysed by putative AdoMet-dependent methyltransferase: BC6307_15910.
- S-Adenosyl-L-homocysteine <=> S-Ribosyl-L-homocysteine. S-Adenosyl-L-homocysteine + H2O <=> S-Ribosyl-L-homocysteine + Adenine (R00194, EC 3.2.2.9). Catalysed by adenosylhomocysteine nucleosidase: BC6307_15905.
- dTDP <=> dTTP. ATP + dTDP <=> ADP + dTTP (R02093, EC 2.7.4.6). Catalysed by nucleoside-diphosphate kinase: BC6307_13625.
- D-Fructose 6-phosphate <=> D-Glucosamine 6-phosphate. L-Glutamine + D-Fructose 6-phosphate <=> L-Glutamate + D-Glucosamine 6-phosphate (R00768, EC 2.6.1.16). Catalysed by glutamine---fructose-6-phosphate transaminase (isomerizing): BC6307_24015.
- UDP-N-acetyl-alpha-D-glucosamine <=> UDP-N-acetyl-3-(1-carboxyvinyl)-D-glucosamine. Phosphoenolpyruvate + UDP-N-acetyl-alpha-D-glucosamine <=> UDP-N-acetyl-3-(1-carboxyvinyl)-D-glucosamine + Orthophosphate (R00660, EC 2.5.1.7). Catalysed by UDP-N-acetylglucosamine 1-carboxyvinyltransferase: BC6307_22140.
- Anthranilate <=> N-(5-Phospho-D-ribosyl)anthranilate. N-(5-Phospho-D-ribosyl)anthranilate + Diphosphate <=> Anthranilate + 5-Phospho-alpha-D-ribose 1-diphosphate (R01073, EC 2.4.2.18). Catalysed by anthranilate phosphoribosyltransferase: BC6307_13595.
- L-Arginine <=> L-Ornithine + Urea. L-Arginine + H2O <=> L-Ornithine + Urea (R00551, EC 3.5.3.1). Catalysed by arginase: BC6307_23985.
- D-Glucuronate <=> D-Fructuronate (R01482, EC 5.3.1.12). Catalysed by glucuronate isomerase: BC6307_01135.
- L-Tyrosine <=> 3-(4-Hydroxyphenyl)pyruvate. L-Tyrosine + 2-Oxoglutarate <=> 3-(4-Hydroxyphenyl)pyruvate + L-Glutamate (R00734, EC 2.6.1.1). Catalysed by aspartate aminotransferase: BC6307_10030.
- 3-(4-Hydroxyphenyl)pyruvate <=> Homogentisate. 3-(4-Hydroxyphenyl)pyruvate + Oxygen <=> Homogentisate + CO2 (R02521, EC 1.13.11.27). Catalysed by 4-hydroxyphenylpyruvate dioxygenase: BC6307_11180.
- L-Aspartate <=> Iminoaspartate. L-Aspartate + Oxygen <=> Iminoaspartate + Hydrogen peroxide (R00481, EC 1.4.3.16). Catalysed by L-aspartate oxidase: BC6307_16210.
- L-Aspartate <=> beta-Alanine. L-Aspartate <=> beta-Alanine + CO2 (R00489, EC 4.1.1.11). Catalysed by aspartate 1-decarboxylase: BC6307_13455.
- (R)-Pantoate + beta-Alanine <=> Pantothenate. ATP + (R)-Pantoate + beta-Alanine <=> AMP + Diphosphate + Pantothenate (R02473, EC 6.3.2.1). Catalysed by pantoate--beta-alanine ligase: BC6307_13460.
- 3-Oxopropanoate <=> Acetyl-CoA. 3-Oxopropanoate + CoA + NAD+ <=> Acetyl-CoA + CO2 + NADH + H+ (R00705, EC 1.2.1.18, 1.2.1.27). Catalysed by malonate-semialdehyde dehydrogenase (acetylating) / methylmalonate-semialdehyde dehydrogenase: BC6307_01880.
- 3-Oxopropanoate <=> Acetyl-CoA. 3-Oxopropanoate + CoA + NADP+ <=> Acetyl-CoA + CO2 + NADPH + H+ (R00706, EC 1.2.1.18). Catalysed by malonate-semialdehyde dehydrogenase (acetylating) / methylmalonate-semialdehyde dehydrogenase: BC6307_01880.
- O-Phospho-L-homoserine <=> L-Threonine. O-Phospho-L-homoserine + H2O <=> L-Threonine + Orthophosphate (R01466, EC 4.2.3.1). Catalysed by threonine synthase: BC6307_02235.
- L-Ribulose 5-phosphate <=> D-Xylulose 5-phosphate (R05850, EC 5.1.3.4). Catalysed by L-ribulose-5-phosphate 4-epimerase: araD (BC6307_20580).
- D-Galacturonate <=> D-Tagaturonate (R01983, EC 5.3.1.12). Catalysed by glucuronate isomerase: BC6307_01135.
- (8S)-3',8-Cyclo-7,8-dihydroguanosine 5'-triphosphate <=> Precursor Z. (8S)-3',8-Cyclo-7,8-dihydroguanosine 5'-triphosphate + H2O <=> Precursor Z + Diphosphate (R11372, EC 4.6.1.17). Catalysed by cyclic pyranopterin monophosphate synthase: BC6307_03430.
- Precursor Z <=> Molybdopterin. Precursor Z + 2 Thiocarboxy-[sulfur-carrier protein] <=> Molybdopterin + 2 Sulfur-carrier protein (R09395, EC 2.8.1.12). Catalysed by molybdopterin synthase catalytic subunit: BC6307_03465.
- UDP <=> UTP. ATP + UDP <=> ADP + UTP (R00156, EC 2.7.4.6). Catalysed by nucleoside-diphosphate kinase: BC6307_13625.
- CTP <=> CDP. ATP + CDP <=> ADP + CTP (R00570, EC 2.7.4.6). Catalysed by nucleoside-diphosphate kinase: BC6307_13625.
- Agmatine <=> Putrescine. Agmatine + H2O <=> Putrescine + Urea (R01157, EC 3.5.3.11). Catalysed by agmatinase: BC6307_21055.
- gamma-L-Glutamylputrescine <=> gamma-Glutamyl-gamma-aminobutyraldehyde. gamma-L-Glutamylputrescine + H2O + Oxygen <=> gamma-Glutamyl-gamma-aminobutyraldehyde + Ammonia + Hydrogen peroxide (R07415, EC 1.4.3.-). Catalysed by gamma-glutamylputrescine oxidase: BC6307_06830.
- L-Glutamate <=> L-Glutamyl 5-phosphate. ATP + L-Glutamate <=> ADP + L-Glutamyl 5-phosphate (R00239, EC 2.7.2.11). Catalysed by glutamate 5-kinase: BC6307_18305.
- Dihydrolipoylprotein <=> Lipoylprotein. Dihydrolipoylprotein + NAD+ <=> Lipoylprotein + NADH + H+ (R03815, EC 1.8.1.4). Catalysed by dihydrolipoyl dehydrogenase: BC6307_13410, BC6307_14570.
- UDP-alpha-D-galactose <=> UDP-glucose. UDP-glucose <=> UDP-alpha-D-galactose (R00291, EC 5.1.3.2). Catalysed by UDP-glucose 4-epimerase: BC6307_23880.
- dTDP-4-oxo-6-deoxy-D-glucose <=> dTDP-4-dehydro-beta-L-rhamnose (R06514, EC 5.1.3.13). Catalysed by dTDP-4-dehydrorhamnose 3,5-epimerase: BC6307_04795.
- Chorismate <=> Prephenate (R01715, EC 5.4.99.5). Catalysed by chorismate mutase: BC6307_16240; 3-deoxy-7-phosphoheptulonate synthase / chorismate mutase: BC6307_17105.
- Phenylpyruvate <=> L-Phenylalanine. L-Phenylalanine + 2-Oxoglutarate <=> Phenylpyruvate + L-Glutamate (R00694, EC 2.6.1.1). Catalysed by aspartate aminotransferase: BC6307_10030.
- Benzyl alcohol <=> Benzaldehyde. Benzyl alcohol + NAD+ <=> Benzaldehyde + NADH + H+ (R01763, EC 1.1.1.90). Catalysed by aryl-alcohol dehydrogenase: BC6307_06625.
- L-Glutamate 5-semialdehyde <=> L-Glutamate. L-Glutamate 5-semialdehyde + NADP+ + H2O <=> L-Glutamate + NADPH + H+ (R13148, EC 1.2.1.88). Catalysed by 1-pyrroline-5-carboxylate dehydrogenase: BC6307_00210.
- Starch <=> D-Glucose 1-phosphate. Starch + Orthophosphate <=> Amylose + D-Glucose 1-phosphate (R02111, EC 2.4.1.1). Catalysed by glycogen phosphorylase: BC6307_17645.
- UDP-N-acetyl-alpha-D-glucosamine <=> UDP-N-acetyl-D-mannosamine (R00420, EC 5.1.3.14). Catalysed by UDP-N-acetylglucosamine 2-epimerase (non-hydrolysing): BC6307_20205.
- Ubiquinone + NADH + H+ => Ubiquinol + NAD+. Ubiquinone + NADH + H+ + 4 H+ <=> Ubiquinol + NAD+ + 4 H+ (R11945, EC 7.1.1.2). Catalysed by NADH-quinone oxidoreductase subunit C: BC6307_21925; NADH-quinone oxidoreductase subunit D: BC6307_21920; NADH-quinone oxidoreductase subunit J: BC6307_21905; NADH-quinone oxidoreductase subunit M: BC6307_21890; NADH-quinone oxidoreductase subunit N: BC6307_21885.
- D-Ribose 5-phosphate + D-Glyceraldehyde 3-phosphate + L-Glutamine <=> Pyridoxal phosphate. D-Ribose 5-phosphate + D-Glyceraldehyde 3-phosphate + L-Glutamine <=> Pyridoxal phosphate + L-Glutamate + 3 H2O + Orthophosphate (R10089, EC 4.3.3.6). Catalysed by pyridoxal 5'-phosphate synthase pdxS subunit: BC6307_23070.
- 2-Oxoadipate <=> Glutaryl-CoA. 2-Oxoadipate + CoA + NAD+ <=> Glutaryl-CoA + CO2 + NADH + H+ (R01933, EC 1.2.1.-). Catalysed by dihydrolipoyl dehydrogenase: BC6307_13410, BC6307_14570.
- Malonyl-[acyl-carrier protein] + Hexadecanoyl-[acp] <=> 3-Oxostearoyl-[acp]. Hexadecanoyl-[acp] + Malonyl-[acyl-carrier protein] <=> 3-Oxostearoyl-[acp] + Acyl-carrier protein + CO2 (R07762, EC 2.3.1.179). Catalysed by 3-oxoacyl-[acyl-carrier-protein] synthase II: BC6307_04480.
- 3-Oxostearoyl-[acp] <=> (3R)-3-Hydroxyoctadecanoyl-[acyl-carrier protein]. 3-Oxostearoyl-[acp] + NADPH + H+ <=> (3R)-3-Hydroxyoctadecanoyl-[acyl-carrier protein] + NADP+ (R07763, EC 1.1.1.100). Catalysed by 3-oxoacyl-[acyl-carrier protein] reductase: BC6307_06010.
- (2E)-Octadecenoyl-[acp] <=> Octadecanoyl-[acyl-carrier protein]. (2E)-Octadecenoyl-[acp] + NADH + H+ <=> Octadecanoyl-[acyl-carrier protein] + NAD+ (R07765, EC 1.3.1.9). Catalysed by enoyl-[acyl-carrier protein] reductase I: BC6307_04050; enoyl-[acyl-carrier protein] reductase II: BC6307_11130.
- Octanoic acid <=> [Lipoyl-carrier protein E2]-N6-octanoyl-L-lysine. ATP + Octanoic acid + Lipoyl-carrier protein E2 <=> [Lipoyl-carrier protein E2]-N6-octanoyl-L-lysine + AMP + Diphosphate (R12429, EC 6.3.1.20). Catalysed by lipoate---protein ligase: BC6307_04070.
- Retinol <=> Retinal. Retinol + NAD+ <=> Retinal + NADH + H+ (R02124, EC 1.1.1.1). Catalysed by alcohol dehydrogenase, propanol-preferring: BC6307_01815, BC6307_10705.
- Butanoyl-CoA <=> Acetoacetyl-CoA. Butanoyl-CoA + Acetoacetate <=> Butanoic acid + Acetoacetyl-CoA (R01365, EC 2.8.3.9). Catalysed by acetate CoA/acetoacetate CoA-transferase alpha subunit: BC6307_10955; acetate CoA/acetoacetate CoA-transferase beta subunit: BC6307_10960.
- Acetoacetyl-CoA <=> Acetoacetate. Acetoacetyl-CoA + Acetate <=> Acetoacetate + Acetyl-CoA (R01359, EC 2.8.3.8). Catalysed by acetate CoA/acetoacetate CoA-transferase alpha subunit: BC6307_10955; acetate CoA/acetoacetate CoA-transferase beta subunit: BC6307_10960.
- 3-Oxopropanoate <=> beta-Alanine. beta-Alanine + 2-Oxoglutarate <=> 3-Oxopropanoate + L-Glutamate (R00908, EC 2.6.1.19). Catalysed by 4-aminobutyrate aminotransferase: BC6307_18295.
